One subsystem of Male whole body metabolic reconstruction, Harvey. (Digital-Metabolic-Twin-Centre/gpuGEM), a genome-scale metabolic model of Homo sapiens: 47122 reactions and 439 genes (part 54 of 230).
The model file names no subsystems; reactions are grouped by the subsystem or pathway that their identifiers have in BiGG, VMH, KEGG or MetaCyc, so a group may be only a fragment of its pathway.

reaction | equation | compartment | EC | gene rule | PMID
Kidney_ATPasel | Kidney_h2o [cytosol] + Kidney_atp [cytosol] → Kidney_adp [cytosol] + Kidney_pi [cytosol] + Kidney_h [compartment l] | several | - | ((ATP6V0A4 and ATP6V0B and ATP6V0C and ATP6V0E1 and ATP6V0D2) or (ATP6V0A4 and ATP6V0B and ATP6V0C and ATP6V0E1 and ATP6V0D1) or (ATP6V0B and ATP6V0C and ATP6V0E1 and ATP6V0A1 and ATP6V0D2) or (ATP6V0B and ATP6V0C and ATP6V0E1 and ATP6V0A1 and ATP6V0D1) or (ATP6V0B and ATP6V0C and ATP6V0E1 and ATP6V0A4 and ATP6V0D2) or (ATP6V0B and ATP6V0C and ATP6V0E1 and TCIRG1 and ATP6V0D1) or (ATP6V0B and ATP6V0C and ATP6V0E1 and ATP6V0D2 and ATP6V0A4) or (ATP6V0B and ATP6V0C and ATP6V0E1 and ATP6V0D1 and ATP6V0A2) or (ATP6V0B and ATP6V0C and ATP6V0E1 and TCIRG1 and ATP6V0D2) or (ATP6V0B and ATP6V0C and ATP6V0E1 and ATP6V0A4 and ATP6V0D1) or (ATP6V0B and ATP6V0C and ATP6V0E1 and ATP6V0D2 and ATP6V0A2) or (ATP6V0B and ATP6V0C and ATP6V0E1 and ATP6V0D1 and ATP6V0A4) or (ATP6V0B and ATP6V0C and ATP6V0E1 and TCIRG1 and ATP6V0D2) or (ATP6V0B and ATP6V0C and ATP6V0E1 and TCIRG1 and ATP6V0D1)) and ((ATP6V1D and ATP6V1F and ATP6V1E1 and ATP6V1C2 and ATP6V1A and ATP6V1H and ATP6V1G1 and ATP6V1B2) or (ATP6V1D and ATP6V1F and ATP6V1G3 and ATP6V1C2 and ATP6V1B1 and ATP6V1E2 and ATP6V1H and ATP6V1A) or (ATP6V1D and ATP6V1H and ATP6V1F and ATP6V1G2 and ATP6V1E2 and ATP6V1A and ATP6V1B2 and ATP6V1C1) or (ATP6V1D and ATP6V1F and ATP6V1C2 and ATP6V1G2 and ATP6V1A and ATP6V1E2 and ATP6V1H and ATP6V1B2) or (ATP6V1D and ATP6V1F and ATP6V1G2 and ATP6V1H and ATP6V1E1 and ATP6V1C1 and ATP6V1A and ATP6V1B2) or (ATP6V1D and ATP6V1H and ATP6V1F and ATP6V1G2 and ATP6V1E1 and ATP6V1A and ATP6V1C1 and ATP6V1B2) or (ATP6V1D and ATP6V1H and ATP6V1F and ATP6V1G3 and ATP6V1E1 and ATP6V1B1 and ATP6V1A and ATP6V1C1) or (ATP6V1D and ATP6V1F and ATP6V1C2 and ATP6V1E2 and ATP6V1G3 and ATP6V1H and ATP6V1A and ATP6V1B2) or (ATP6V1D and ATP6V1F and ATP6V1G3 and ATP6V1E1 and ATP6V1B1 and ATP6V1A and ATP6V1H and ATP6V1C1) or (ATP6V1D and ATP6V1F and ATP6V1H and ATP6V1E1 and ATP6V1C2 and ATP6V1G2 and ATP6V1B1 and ATP6V1A) or (ATP6V1D and ATP6V1F and ATP6V1G2 and ATP6V1C1 and ATP6V1A and ATP6V1E2 and ATP6V1H and ATP6V1B2) or (ATP6V1D and ATP6V1H and ATP6V1F and ATP6V1A and ATP6V1E2 and ATP6V1G1 and ATP6V1C1 and ATP6V1B2) or (ATP6V1D and ATP6V1H and ATP6V1F and ATP6V1G2 and ATP6V1C2 and ATP6V1B1 and ATP6V1E2 and ATP6V1A) or (ATP6V1D and ATP6V1F and ATP6V1G2 and ATP6V1B1 and ATP6V1E1 and ATP6V1C1 and ATP6V1A and ATP6V1H) or (ATP6V1D and ATP6V1F and ATP6V1E2 and ATP6V1G3 and ATP6V1H and ATP6V1A and ATP6V1B2 and ATP6V1C1) or (ATP6V1D and ATP6V1H and ATP6V1F and ATP6V1G2 and ATP6V1E2 and ATP6V1C1 and ATP6V1A and ATP6V1B2) or (ATP6V1D and ATP6V1F and ATP6V1H and ATP6V1E1 and ATP6V1B1 and ATP6V1A and ATP6V1G3 and ATP6V1C1) or (ATP6V1D and ATP6V1H and ATP6V1F and ATP6V1G2 and ATP6V1E1 and ATP6V1C1 and ATP6V1B1 and ATP6V1A) or (ATP6V1D and ATP6V1F and ATP6V1E1 and ATP6V1A and ATP6V1H and ATP6V1G3 and ATP6V1C1 and ATP6V1B2) or (ATP6V1D and ATP6V1H and ATP6V1F and ATP6V1G2 and ATP6V1B1 and ATP6V1E2 and ATP6V1C1 and ATP6V1A) or (ATP6V1D and ATP6V1F and ATP6V1G2 and ATP6V1E2 and ATP6V1H and ATP6V1A and ATP6V1B2 and ATP6V1C1) or (ATP6V1D and ATP6V1H and ATP6V1F and ATP6V1B1 and ATP6V1A and ATP6V1E2 and ATP6V1G1 and ATP6V1C1) or (ATP6V1D and ATP6V1H and ATP6V1F and ATP6V1G2 and ATP6V1B1 and ATP6V1E2 and ATP6V1C1 and ATP6V1A) or (ATP6V1D and ATP6V1F and ATP6V1G3 and ATP6V1C2 and ATP6V1B1 and ATP6V1A and ATP6V1E2 and ATP6V1H) or (ATP6V1D and ATP6V1F and ATP6V1C2 and ATP6V1B1 and ATP6V1E2 and ATP6V1G3 and ATP6V1H and ATP6V1A) or (ATP6V1D and ATP6V1F and ATP6V1G2 and ATP6V1B1 and ATP6V1H and ATP6V1E1 and ATP6V1A and ATP6V1C1) or (ATP6V1D and ATP6V1H and ATP6V1F and ATP6V1G3 and ATP6V1E1 and ATP6V1C1 and ATP6V1A and ATP6V1B2) or (ATP6V1D and ATP6V1H and ATP6V1F and ATP6V1G3 and ATP6V1E2 and ATP6V1A and ATP6V1B2 and ATP6V1C1) or (ATP6V1D and ATP6V1F and ATP6V1G3 and ATP6V1E1 and ATP6V1A and ATP6V1H and ATP6V1C1 and ATP6V1B2) or (ATP6V1D and ATP6V1H and ATP6V1F and ATP6V1B1 and ATP6V1E2 and ATP6V1G3 and ATP6V1C1 and ATP6V1A) or (ATP6V1D and ATP6V1F and ATP6V1E2 and ATP6V1G3 and ATP6V1H and ATP6V1C1 and ATP6V1A and ATP6V1B2) or (ATP6V1D and ATP6V1F and ATP6V1C2 and ATP6V1G2 and ATP6V1B1 and ATP6V1E2 and ATP6V1H and ATP6V1A) or (ATP6V1D and ATP6V1H and ATP6V1F and ATP6V1G3 and ATP6V1E1 and ATP6V1C2 and ATP6V1A and ATP6V1B2) or (ATP6V1D and ATP6V1H and ATP6V1F and ATP6V1C2 and ATP6V1A and ATP6V1E2 and ATP6V1G1 and ATP6V1B2) or (ATP6V1D and ATP6V1F and ATP6V1C1 and ATP6V1G2 and ATP6V1A and ATP6V1E2 and ATP6V1H and ATP6V1B2) or (ATP6V1D and ATP6V1F and ATP6V1G3 and ATP6V1B1 and ATP6V1E2 and ATP6V1H and ATP6V1C1 and ATP6V1A) or (ATP6V1D and ATP6V1H and ATP6V1F and ATP6V1E1 and ATP6V1G2 and ATP6V1B1 and ATP6V1A and ATP6V1C1) or (ATP6V1D and ATP6V1F and ATP6V1H and ATP6V1G3 and ATP6V1E1 and ATP6V1C2 and ATP6V1A and ATP6V1B2) or (ATP6V1D and ATP6V1H and ATP6V1F and ATP6V1E1 and ATP6V1C1 and ATP6V1A and ATP6V1G3 and ATP6V1B2) or (ATP6V1D and ATP6V1H and ATP6V1F and ATP6V1G2 and ATP6V1E2 and ATP6V1C1 and ATP6V1A and ATP6V1B2) or (ATP6V1D and ATP6V1F and ATP6V1G2 and ATP6V1H and ATP6V1E1 and ATP6V1A and ATP6V1B2 and ATP6V1C1) or (ATP6V1D and ATP6V1F and ATP6V1G2 and ATP6V1E1 and ATP6V1C1 and ATP6V1A and ATP6V1H and ATP6V1B2) or (ATP6V1D and ATP6V1F and ATP6V1G2 and ATP6V1E2 and ATP6V1H and ATP6V1A and ATP6V1B2 and ATP6V1C1) or (ATP6V1D and ATP6V1F and ATP6V1G3 and ATP6V1E1 and ATP6V1C1 and ATP6V1A and ATP6V1H and ATP6V1B2) or (ATP6V1D and ATP6V1F and ATP6V1G3 and ATP6V1E2 and ATP6V1H and ATP6V1C1 and ATP6V1A and ATP6V1B2) or (ATP6V1D and ATP6V1F and ATP6V1E1 and ATP6V1C1 and ATP6V1A and ATP6V1H and ATP6V1G1 and ATP6V1B2) or (ATP6V1D and ATP6V1F and ATP6V1G2 and ATP6V1B1 and ATP6V1H and ATP6V1E1 and ATP6V1C1 and ATP6V1A) or (ATP6V1D and ATP6V1F and ATP6V1E1 and ATP6V1C2 and ATP6V1A and ATP6V1H and ATP6V1G3 and ATP6V1B2) or (ATP6V1D and ATP6V1H and ATP6V1F and ATP6V1E1 and ATP6V1C2 and ATP6V1A and ATP6V1G1 and ATP6V1B2) or (ATP6V1D and ATP6V1F and ATP6V1G3 and ATP6V1B1 and ATP6V1E2 and ATP6V1H and ATP6V1A and ATP6V1C1) or (ATP6V1D and ATP6V1F and ATP6V1H and ATP6V1G3 and ATP6V1E1 and ATP6V1B1 and ATP6V1A and ATP6V1C1) or (ATP6V1D and ATP6V1F and ATP6V1H and ATP6V1E1 and ATP6V1A and ATP6V1G3 and ATP6V1C1 and ATP6V1B2) or (ATP6V1D and ATP6V1F and ATP6V1A and ATP6V1E2 and ATP6V1H and ATP6V1G1 and ATP6V1C1 and ATP6V1B2) or (ATP6V1D and ATP6V1F and ATP6V1G2 and ATP6V1B1 and ATP6V1E2 and ATP6V1H and ATP6V1C1 and ATP6V1A) or (ATP6V1D and ATP6V1F and ATP6V1H and ATP6V1G3 and ATP6V1E1 and ATP6V1C1 and ATP6V1B1 and ATP6V1A) or (ATP6V1D and ATP6V1H and ATP6V1F and ATP6V1E1 and ATP6V1C2 and ATP6V1G2 and ATP6V1A and ATP6V1B2) or (ATP6V1D and ATP6V1F and ATP6V1G2 and ATP6V1B1 and ATP6V1H and ATP6V1E1 and ATP6V1A and ATP6V1C1) or (ATP6V1D and ATP6V1F and ATP6V1C2 and ATP6V1A and ATP6V1E2 and ATP6V1H and ATP6V1G1 and ATP6V1B2) or (ATP6V1D and ATP6V1H and ATP6V1F and ATP6V1E1 and ATP6V1C1 and ATP6V1A and ATP6V1G1 and ATP6V1B2) or (ATP6V1D and ATP6V1H and ATP6V1F and ATP6V1B1 and ATP6V1G3 and ATP6V1E1 and ATP6V1C1 and ATP6V1A) or (ATP6V1D and ATP6V1H and ATP6V1F and ATP6V1C1 and ATP6V1B1 and ATP6V1A and ATP6V1E2 and ATP6V1G1) or (ATP6V1D and ATP6V1F and ATP6V1E1 and ATP6V1C2 and ATP6V1B1 and ATP6V1A and ATP6V1H and ATP6V1G3) or (ATP6V1D and ATP6V1H and ATP6V1F and ATP6V1G2 and ATP6V1B1 and ATP6V1E2 and ATP6V1A and ATP6V1C1) or (ATP6V1D and ATP6V1H and ATP6V1F and ATP6V1C2 and ATP6V1B1 and ATP6V1A and ATP6V1E2 and ATP6V1G1) or (ATP6V1D and ATP6V1F and ATP6V1H and ATP6V1E1 and ATP6V1C2 and ATP6V1A and ATP6V1G3 and ATP6V1B2) or (ATP6V1D and ATP6V1F and ATP6V1C2 and ATP6V1A and ATP6V1E2 and ATP6V1H and ATP6V1G3 and ATP6V1B2) or (ATP6V1D and ATP6V1F and ATP6V1G2 and ATP6V1H and ATP6V1E1 and ATP6V1A and ATP6V1B2 and ATP6V1C1) or (ATP6V1D and ATP6V1F and ATP6V1G2 and ATP6V1H and ATP6V1E1 and ATP6V1C2 and ATP6V1A and ATP6V1B2) or (ATP6V1D and ATP6V1F and ATP6V1G3 and ATP6V1C2 and ATP6V1A and ATP6V1E2 and ATP6V1H and ATP6V1B2) or (ATP6V1D and ATP6V1F and ATP6V1E1 and ATP6V1C1 and ATP6V1A and ATP6V1H and ATP6V1G3 and ATP6V1B2) or (ATP6V1D and ATP6V1H and ATP6V1F and ATP6V1G3 and ATP6V1B1 and ATP6V1E2 and ATP6V1C1 and ATP6V1A) or (ATP6V1D and ATP6V1F and ATP6V1H and ATP6V1C2 and ATP6V1B1 and ATP6V1A and ATP6V1E2 and ATP6V1G1) or (ATP6V1D and ATP6V1H and ATP6V1F and ATP6V1E2 and ATP6V1G3 and ATP6V1A and ATP6V1B2 and ATP6V1C1) or (ATP6V1D and ATP6V1H and ATP6V1F and ATP6V1C2 and ATP6V1E2 and ATP6V1G3 and ATP6V1A and ATP6V1B2) or (ATP6V1D and ATP6V1F and ATP6V1B1 and ATP6V1G1 and ATP6V1H and ATP6V1E1 and ATP6V1C1 and ATP6V1A) or (ATP6V1D and ATP6V1H and ATP6V1F and ATP6V1E1 and ATP6V1C1 and ATP6V1B1 and ATP6V1A and ATP6V1G1) or (ATP6V1D and ATP6V1F and ATP6V1G2 and ATP6V1B1 and ATP6V1A and ATP6V1E2 and ATP6V1H and ATP6V1C1) or (ATP6V1D and ATP6V1F and ATP6V1H and ATP6V1G3 and ATP6V1E1 and ATP6V1C2 and ATP6V1B1 and ATP6V1A) or (ATP6V1D and ATP6V1F and ATP6V1B1 and ATP6V1G1 and ATP6V1H and ATP6V1E1 and ATP6V1A and ATP6V1C1) or (ATP6V1D and ATP6V1F and ATP6V1G1 and ATP6V1H and ATP6V1E1 and ATP6V1A and ATP6V1B2 and ATP6V1C1) or (ATP6V1D and ATP6V1F and ATP6V1E1 and ATP6V1C2 and ATP6V1B1 and ATP6V1A and ATP6V1H and ATP6V1G1) or (ATP6V1D and ATP6V1H and ATP6V1F and ATP6V1G2 and ATP6V1C2 and ATP6V1E2 and ATP6V1A and ATP6V1B2) or (ATP6V1D and ATP6V1F and ATP6V1E1 and ATP6V1C2 and ATP6V1G2 and ATP6V1B1 and ATP6V1A and ATP6V1H) or (ATP6V1D and ATP6V1F and ATP6V1B1 and ATP6V1E2 and ATP6V1G3 and ATP6V1H and ATP6V1A and ATP6V1C1) or (ATP6V1D and ATP6V1F and ATP6V1B1 and ATP6V1G3 and ATP6V1E1 and ATP6V1C1 and ATP6V1A and ATP6V1H) or (ATP6V1D and ATP6V1H and ATP6V1F and ATP6V1G3 and ATP6V1C2 and ATP6V1B1 and ATP6V1E2 and ATP6V1A) or (ATP6V1D and ATP6V1H and ATP6V1F and ATP6V1E1 and ATP6V1B1 and ATP6V1A and ATP6V1G3 and ATP6V1C1) or (ATP6V1D and ATP6V1H and ATP6V1F and ATP6V1G3 and ATP6V1E2 and ATP6V1C1 and ATP6V1A and ATP6V1B2) or (ATP6V1D and ATP6V1F and ATP6V1E1 and ATP6V1B1 and ATP6V1A and ATP6V1H and ATP6V1G1 and ATP6V1C1) or (ATP6V1D and ATP6V1F and ATP6V1G2 and ATP6V1C2 and ATP6V1B1 and ATP6V1E2 and ATP6V1H and ATP6V1A) or (ATP6V1D and ATP6V1F and ATP6V1H and ATP6V1E1 and ATP6V1C1 and ATP6V1A and ATP6V1G3 and ATP6V1B2) or (ATP6V1D and ATP6V1F and ATP6V1C2 and ATP6V1G2 and ATP6V1E2 and ATP6V1H and ATP6V1A and ATP6V1B2) or (ATP6V1D and ATP6V1F and ATP6V1G2 and ATP6V1B1 and ATP6V1E2 and ATP6V1H and ATP6V1A and ATP6V1C1) or (ATP6V1D and ATP6V1H and ATP6V1F and ATP6V1E1 and ATP6V1A and ATP6V1G1 and ATP6V1C1 and ATP6V1B2) or (ATP6V1D and ATP6V1F and ATP6V1G2 and ATP6V1B1 and ATP6V1A and ATP6V1E2 and ATP6V1H and ATP6V1C1) or (ATP6V1D and ATP6V1F and ATP6V1G2 and ATP6V1B1 and ATP6V1H and ATP6V1E1 and ATP6V1C1 and ATP6V1A) or (ATP6V1D and ATP6V1H and ATP6V1F and ATP6V1G2 and ATP6V1E1 and ATP6V1C1 and ATP6V1A and ATP6V1B2) or (ATP6V1D and ATP6V1F and ATP6V1G2 and ATP6V1H and ATP6V1E1 and ATP6V1C1 and ATP6V1A and ATP6V1B2) or (ATP6V1D and ATP6V1F and ATP6V1G3 and ATP6V1C1 and ATP6V1A and ATP6V1E2 and ATP6V1H and ATP6V1B2) or (ATP6V1D and ATP6V1H and ATP6V1F and ATP6V1G3 and ATP6V1E1 and ATP6V1A and ATP6V1C1 and ATP6V1B2) or (ATP6V1D and ATP6V1F and ATP6V1G2 and ATP6V1C2 and ATP6V1A and ATP6V1E2 and ATP6V1H and ATP6V1B2) or (ATP6V1D and ATP6V1F and ATP6V1G3 and ATP6V1E2 and ATP6V1H and ATP6V1A and ATP6V1B2 and ATP6V1C1) or (ATP6V1D and ATP6V1F and ATP6V1G2 and ATP6V1E1 and ATP6V1A and ATP6V1H and ATP6V1B2 and ATP6V1C1) or (ATP6V1D and ATP6V1F and ATP6V1G2 and ATP6V1B1 and ATP6V1E1 and ATP6V1A and ATP6V1H and ATP6V1C1) or (ATP6V1D and ATP6V1F and ATP6V1H and ATP6V1C2 and ATP6V1A and ATP6V1E2 and ATP6V1G1 and ATP6V1B2) or (ATP6V1D and ATP6V1F and ATP6V1G3 and ATP6V1C1 and ATP6V1B1 and ATP6V1A and ATP6V1E2 and ATP6V1H) or (ATP6V1D and ATP6V1H and ATP6V1F and ATP6V1G2 and ATP6V1B1 and ATP6V1E2 and ATP6V1A and ATP6V1C1) or (ATP6V1D and ATP6V1F and ATP6V1G3 and ATP6V1A and ATP6V1E2 and ATP6V1H and ATP6V1C1 and ATP6V1B2) or (ATP6V1D and ATP6V1F and ATP6V1G3 and ATP6V1E1 and ATP6V1C1 and ATP6V1B1 and ATP6V1A and ATP6V1H) or (ATP6V1D and ATP6V1H and ATP6V1F and ATP6V1G3 and ATP6V1E1 and ATP6V1C2 and ATP6V1B1 and ATP6V1A) or (ATP6V1D and ATP6V1F and ATP6V1H and ATP6V1G3 and ATP6V1E1 and ATP6V1A and ATP6V1C1 and ATP6V1B2) or (ATP6V1D and ATP6V1H and ATP6V1F and ATP6V1G2 and ATP6V1E2 and ATP6V1A and ATP6V1B2 and ATP6V1C1) or (ATP6V1D and ATP6V1F and ATP6V1H and ATP6V1B1 and ATP6V1A and ATP6V1E2 and ATP6V1G1 and ATP6V1C1) or (ATP6V1D and ATP6V1F and ATP6V1H and ATP6V1G3 and ATP6V1E1 and ATP6V1C1 and ATP6V1A and ATP6V1B2) or (ATP6V1D and ATP6V1F and ATP6V1E1 and ATP6V1C2 and ATP6V1G2 and ATP6V1A and ATP6V1H and ATP6V1B2) or (ATP6V1D and ATP6V1F and ATP6V1C1 and ATP6V1G2 and ATP6V1B1 and ATP6V1A and ATP6V1E2 and ATP6V1H) or (ATP6V1D and ATP6V1H and ATP6V1F and ATP6V1G3 and ATP6V1C2 and ATP6V1E2 and ATP6V1A and ATP6V1B2) or (ATP6V1D and ATP6V1F and ATP6V1H and ATP6V1E1 and ATP6V1C2 and ATP6V1B1 and ATP6V1A and ATP6V1G3) or (ATP6V1D and ATP6V1H and ATP6V1F and ATP6V1E1 and ATP6V1C2 and ATP6V1B1 and ATP6V1A and ATP6V1G1) or (ATP6V1D and ATP6V1F and ATP6V1C1 and ATP6V1A and ATP6V1E2 and ATP6V1H and ATP6V1G3 and ATP6V1B2) or (ATP6V1D and ATP6V1F and ATP6V1E1 and ATP6V1A and ATP6V1H and ATP6V1G1 and ATP6V1C1 and ATP6V1B2) or (ATP6V1D and ATP6V1H and ATP6V1F and ATP6V1G2 and ATP6V1E1 and ATP6V1B1 and ATP6V1A and ATP6V1C1) or (ATP6V1D and ATP6V1F and ATP6V1G2 and ATP6V1H and ATP6V1E1 and ATP6V1C2 and ATP6V1B1 and ATP6V1A) or (ATP6V1D and ATP6V1F and ATP6V1C1 and ATP6V1A and ATP6V1E2 and ATP6V1H and ATP6V1G1 and ATP6V1B2) or (ATP6V1D and ATP6V1F and ATP6V1B1 and ATP6V1A and ATP6V1E2 and ATP6V1H and ATP6V1G1 and ATP6V1C1) or (ATP6V1D and ATP6V1F and ATP6V1G2 and ATP6V1E2 and ATP6V1H and ATP6V1C1 and ATP6V1A and ATP6V1B2) or (ATP6V1D and ATP6V1H and ATP6V1F and ATP6V1E1 and ATP6V1C2 and ATP6V1G2 and ATP6V1B1 and ATP6V1A) or (ATP6V1D and ATP6V1H and ATP6V1F and ATP6V1E2 and ATP6V1G3 and ATP6V1C1 and ATP6V1A and ATP6V1B2) or (ATP6V1D and ATP6V1F and ATP6V1E1 and ATP6V1B1 and ATP6V1A and ATP6V1H and ATP6V1G3 and ATP6V1C1) or (ATP6V1D and ATP6V1H and ATP6V1F and ATP6V1C1 and ATP6V1A and ATP6V1E2 and ATP6V1G1 and ATP6V1B2) or (ATP6V1D and ATP6V1F and ATP6V1G2 and ATP6V1E1 and ATP6V1C1 and ATP6V1A and ATP6V1H and ATP6V1B2) or (ATP6V1D and ATP6V1F and ATP6V1G1 and ATP6V1H and ATP6V1E1 and ATP6V1C1 and ATP6V1A and ATP6V1B2) or (ATP6V1D and ATP6V1H and ATP6V1F and ATP6V1E1 and ATP6V1C1 and ATP6V1G2 and ATP6V1B1 and ATP6V1A) or (ATP6V1D and ATP6V1F and ATP6V1G3 and ATP6V1B1 and ATP6V1A and ATP6V1E2 and ATP6V1H and ATP6V1C1) or (ATP6V1D and ATP6V1F and ATP6V1G3 and ATP6V1E1 and ATP6V1C2 and ATP6V1A and ATP6V1H and ATP6V1B2) or (ATP6V1D and ATP6V1F and ATP6V1G2 and ATP6V1A and ATP6V1E2 and ATP6V1H and ATP6V1C1 and ATP6V1B2) or (ATP6V1D and ATP6V1F and ATP6V1G2 and ATP6V1C2 and ATP6V1E2 and ATP6V1H and ATP6V1A and ATP6V1B2) or (ATP6V1D and ATP6V1F and ATP6V1H and ATP6V1C1 and ATP6V1B1 and ATP6V1A and ATP6V1E2 and ATP6V1G1) or (ATP6V1D and ATP6V1H and ATP6V1F and ATP6V1E1 and ATP6V1C2 and ATP6V1A and ATP6V1G3 and ATP6V1B2) or (ATP6V1D and ATP6V1H and ATP6V1F and ATP6V1C2 and ATP6V1G2 and ATP6V1B1 and ATP6V1E2 and ATP6V1A) or (ATP6V1D and ATP6V1F and ATP6V1G2 and ATP6V1E1 and ATP6V1A and ATP6V1H and ATP6V1B2 and ATP6V1C1) or (ATP6V1D and ATP6V1F and ATP6V1G2 and ATP6V1C2 and ATP6V1B1 and ATP6V1A and ATP6V1E2 and ATP6V1H) or (ATP6V1D and ATP6V1F and ATP6V1H and ATP6V1E1 and ATP6V1C2 and ATP6V1A and ATP6V1G1 and ATP6V1B2) or (ATP6V1D and ATP6V1F and ATP6V1C2 and ATP6V1G2 and ATP6V1B1 and ATP6V1A and ATP6V1E2 and ATP6V1H) or (ATP6V1D and ATP6V1H and ATP6V1F and ATP6V1C2 and ATP6V1G2 and ATP6V1E2 and ATP6V1A and ATP6V1B2) or (ATP6V1D and ATP6V1F and ATP6V1B1 and ATP6V1E2 and ATP6V1G3 and ATP6V1H and ATP6V1C1 and ATP6V1A) or (ATP6V1D and ATP6V1F and ATP6V1H and ATP6V1E1 and ATP6V1C2 and ATP6V1G2 and ATP6V1A and ATP6V1B2) or (ATP6V1D and ATP6V1F and ATP6V1G2 and ATP6V1E1 and ATP6V1C2 and ATP6V1B1 and ATP6V1A and ATP6V1H) or (ATP6V1D and ATP6V1H and ATP6V1F and ATP6V1E1 and ATP6V1C1 and ATP6V1G2 and ATP6V1A and ATP6V1B2) or (ATP6V1D and ATP6V1F and ATP6V1H and ATP6V1A and ATP6V1E2 and ATP6V1G1 and ATP6V1C1 and ATP6V1B2) or (ATP6V1D and ATP6V1F and ATP6V1G2 and ATP6V1E2 and ATP6V1H and ATP6V1C1 and ATP6V1A and ATP6V1B2) or (ATP6V1D and ATP6V1F and ATP6V1G2 and ATP6V1B1 and ATP6V1E2 and ATP6V1H and ATP6V1A and ATP6V1C1) or (ATP6V1D and ATP6V1F and ATP6V1G2 and ATP6V1B1 and ATP6V1E2 and ATP6V1H and ATP6V1C1 and ATP6V1A) or (ATP6V1D and ATP6V1F and ATP6V1C1 and ATP6V1B1 and ATP6V1A and ATP6V1E2 and ATP6V1H and ATP6V1G3) or (ATP6V1D and ATP6V1F and ATP6V1G2 and ATP6V1E1 and ATP6V1C2 and ATP6V1A and ATP6V1H and ATP6V1B2) or (ATP6V1D and ATP6V1F and ATP6V1H and ATP6V1C1 and ATP6V1A and ATP6V1E2 and ATP6V1G1 and ATP6V1B2) or (ATP6V1D and ATP6V1F and ATP6V1G3 and ATP6V1C2 and ATP6V1E2 and ATP6V1H and ATP6V1A and ATP6V1B2) or (ATP6V1D and ATP6V1F and ATP6V1C1 and ATP6V1B1 and ATP6V1A and ATP6V1E2 and ATP6V1H and ATP6V1G1) or (ATP6V1D and ATP6V1F and ATP6V1E1 and ATP6V1C1 and ATP6V1B1 and ATP6V1A and ATP6V1H and ATP6V1G1) or (ATP6V1D and ATP6V1H and ATP6V1F and ATP6V1G2 and ATP6V1E1 and ATP6V1C2 and ATP6V1B1 and ATP6V1A) or (ATP6V1D and ATP6V1F and ATP6V1C2 and ATP6V1B1 and ATP6V1A and ATP6V1E2 and ATP6V1H and ATP6V1G1) or (ATP6V1D and ATP6V1F and ATP6V1G3 and ATP6V1E1 and ATP6V1C2 and ATP6V1B1 and ATP6V1A and ATP6V1H) or (ATP6V1D and ATP6V1F and ATP6V1G2 and ATP6V1B1 and ATP6V1E1 and ATP6V1A and ATP6V1H and ATP6V1C1) or (ATP6V1D and ATP6V1H and ATP6V1F and ATP6V1E1 and ATP6V1G2 and ATP6V1A and ATP6V1C1 and ATP6V1B2) or (ATP6V1D and ATP6V1H and ATP6V1F and ATP6V1B1 and ATP6V1E2 and ATP6V1G3 and ATP6V1A and ATP6V1C1) or (ATP6V1D and ATP6V1F and ATP6V1G2 and ATP6V1A and ATP6V1E2 and ATP6V1H and ATP6V1C1 and ATP6V1B2) or (ATP6V1D and ATP6V1H and ATP6V1F and ATP6V1C2 and ATP6V1B1 and ATP6V1E2 and ATP6V1G3 and ATP6V1A) or (ATP6V1D and ATP6V1H and ATP6V1F and ATP6V1G3 and ATP6V1B1 and ATP6V1E2 and ATP6V1A and ATP6V1C1) or (ATP6V1D and ATP6V1F and ATP6V1A and ATP6V1E2 and ATP6V1H and ATP6V1G3 and ATP6V1C1 and ATP6V1B2) or (ATP6V1D and ATP6V1F and ATP6V1G2 and ATP6V1C1 and ATP6V1B1 and ATP6V1A and ATP6V1E2 and ATP6V1H) or (ATP6V1D and ATP6V1H and ATP6V1F and ATP6V1E1 and ATP6V1C2 and ATP6V1B1 and ATP6V1A and ATP6V1G3) or (ATP6V1D and ATP6V1H and ATP6V1F and ATP6V1E1 and ATP6V1B1 and ATP6V1A and ATP6V1G1 and ATP6V1C1) or (ATP6V1D and ATP6V1H and ATP6V1F and ATP6V1E1 and ATP6V1A and ATP6V1G3 and ATP6V1C1 and ATP6V1B2) or (ATP6V1D and ATP6V1F and ATP6V1H and ATP6V1E1 and ATP6V1C2 and ATP6V1B1 and ATP6V1A and ATP6V1G1) or (ATP6V1D and ATP6V1F and ATP6V1B1 and ATP6V1A and ATP6V1E2 and ATP6V1H and ATP6V1G3 and ATP6V1C1) or (ATP6V1D and ATP6V1F and ATP6V1C2 and ATP6V1B1 and ATP6V1A and ATP6V1E2 and ATP6V1H and ATP6V1G3) or (ATP6V1D and ATP6V1H and ATP6V1F and ATP6V1G3 and ATP6V1E1 and ATP6V1C1 and ATP6V1B1 and ATP6V1A) or (ATP6V1D and ATP6V1F and ATP6V1G2 and ATP6V1B1 and ATP6V1E1 and ATP6V1C1 and ATP6V1A and ATP6V1H) or (ATP6V1D and ATP6V1H and ATP6V1F and ATP6V1G2 and ATP6V1E1 and ATP6V1C2 and ATP6V1A and ATP6V1B2) or (ATP6V1D and ATP6V1F and ATP6V1B1 and ATP6V1G3 and ATP6V1H and ATP6V1E1 and ATP6V1C1 and ATP6V1A)) | -
Kidney_BILDGLCURte | Kidney_h2o [cytosol] + Kidney_atp [cytosol] + Kidney_bildglcur [cytosol] → Kidney_h [cytosol] + Kidney_adp [cytosol] + Kidney_pi [cytosol] + Kidney_bildglcur [extracellular space] | several | - | ABCC1 or ABCC2 or ABCC3 | -
Kidney_BILGLCURte | Kidney_h2o [cytosol] + Kidney_atp [cytosol] + Kidney_bilglcur [cytosol] → Kidney_h [cytosol] + Kidney_adp [cytosol] + Kidney_pi [cytosol] + Kidney_bilglcur [extracellular space] | several | - | ABCC1 | -
Kidney_r2353 | Kidney_bilglcur [extracellular space] ⇌ Kidney_bilglcur [cytosol] | several | - | SLC22A10 | -
Kidney_BILGLCURtr | Kidney_bilglcur [cytosol] ⇌ Kidney_bilglcur [endoplasmic reticulum] | several | - | - | -
Kidney_BILGLCURte[bcK] | Kidney_h2o [cytosol] + Kidney_atp [cytosol] + Kidney_bilglcur [cytosol] → Kidney_h [cytosol] + Kidney_adp [cytosol] + Kidney_pi [cytosol] + Kidney_bilglcur [bcK] | several | - | ABCC1 | -
Kidney_EX_bilglcur[bcK]_[bc] | Kidney_bilglcur [bcK] → bilglcur [bc] | several | - | - | -
Liver_EX_bilglcur(e)_[bc] | Liver_bilglcur [extracellular space] ⇌ bilglcur [bc] | several | - | - | -
Kidney_EX_bilglcur(e)_[bc] | bilglcur [bc] → Kidney_bilglcur [extracellular space] | several | - | - | -
Kidney_EX_bilglcur(e)_[bcK] | Kidney_bilglcur [extracellular space] → Kidney_bilglcur [bcK] | several | - | - | -
Kidney_EX_bilglcur(e)_[u] | Kidney_bilglcur [extracellular space] → bilglcur [compartment u] | several | - | - | -
Muscle_EX_bilglcur(e)_[bc] | Muscle_bilglcur [extracellular space] ⇌ bilglcur [bc] | several | - | - | -
Adipocytes_EX_bilglcur(e)_[bc] | Adipocytes_bilglcur [extracellular space] ⇌ bilglcur [bc] | several | - | - | -
Agland_EX_bilglcur(e)_[bc] | Agland_bilglcur [extracellular space] ⇌ bilglcur [bc] | several | - | - | -
Pthyroidgland_EX_bilglcur(e)_[bc] | Pthyroidgland_bilglcur [extracellular space] ⇌ bilglcur [bc] | several | - | - | -
Stomach_EX_bilglcur(e)_[bc] | Stomach_bilglcur [extracellular space] ⇌ bilglcur [bc] | several | - | - | -
Testis_EX_bilglcur(e)_[bc] | Testis_bilglcur [extracellular space] ⇌ bilglcur [bc] | several | - | - | -
CD4Tcells_EX_bilglcur(e)_[bc] | CD4Tcells_bilglcur [extracellular space] ⇌ bilglcur [bc] | several | - | - | -
Nkcells_EX_bilglcur(e)_[bc] | Nkcells_bilglcur [extracellular space] ⇌ bilglcur [bc] | several | - | - | -
Monocyte_EX_bilglcur(e)_[bc] | Monocyte_bilglcur [extracellular space] ⇌ bilglcur [bc] | several | - | - | -
Platelet_EX_bilglcur(e)_[bc] | Platelet_bilglcur [extracellular space] ⇌ bilglcur [bc] | several | - | - | -
RBC_EX_bilglcur(e)_[bc] | RBC_bilglcur [extracellular space] ⇌ bilglcur [bc] | several | - | - | -
Urinarybladder_EX_bilglcur(e)_[bc] | Urinarybladder_bilglcur [extracellular space] ⇌ bilglcur [bc] | several | - | - | -
Colon_EX_bilglcur(e)_[bc] | bilglcur [bc] → Colon_bilglcur [extracellular space] | several | - | - | -
Lung_EX_bilglcur(e)_[bc] | Lung_bilglcur [extracellular space] ⇌ bilglcur [bc] | several | - | - | -
Kidney_ESTRIOLGLCte | Kidney_h2o [cytosol] + Kidney_atp [cytosol] + Kidney_estriolglc [cytosol] → Kidney_h [cytosol] + Kidney_adp [cytosol] + Kidney_pi [cytosol] + Kidney_estriolglc [extracellular space] | several | - | ABCC1 | -
Kidney_EX_estriolglc(e)_[u] | Kidney_estriolglc [extracellular space] → estriolglc [compartment u] | several | - | - | -
Kidney_EX_estriolglc(e)_[bcK] | Kidney_estriolglc [extracellular space] → Kidney_estriolglc [bcK] | several | - | - | -
Kidney_EX_estriolglc[bcK]_[bc] | Kidney_estriolglc [bcK] → estriolglc [bc] | several | - | - | -
Kidney_EX_estriolglc(e)_[bc] | estriolglc [bc] → Kidney_estriolglc [extracellular space] | several | - | - | -
Lung_EX_estriolglc(e)_[bc] | Lung_estriolglc [extracellular space] ⇌ estriolglc [bc] | several | - | - | -
Kidney_ESTRONEGLCt | Kidney_h2o [cytosol] + Kidney_atp [cytosol] + Kidney_estroneglc [cytosol] → Kidney_h [cytosol] + Kidney_adp [cytosol] + Kidney_pi [cytosol] + Kidney_estroneglc [extracellular space] | several | - | ABCC3 or ABCC3 or ABCC3 | -
Kidney_EX_estroneglc(e)_[u] | Kidney_estroneglc [extracellular space] → estroneglc [compartment u] | several | - | - | -
Kidney_EX_estroneglc(e)_[bcK] | Kidney_estroneglc [extracellular space] → Kidney_estroneglc [bcK] | several | - | - | -
Kidney_EX_estroneglc[bcK]_[bc] | Kidney_estroneglc [bcK] → estroneglc [bc] | several | - | - | -
Kidney_EX_estroneglc(e)_[bc] | estroneglc [bc] → Kidney_estroneglc [extracellular space] | several | - | - | -
Prostate_EX_estroneglc(e)_[bc] | Prostate_estroneglc [extracellular space] ⇌ estroneglc [bc] | several | - | - | -
Platelet_EX_estroneglc(e)_[bc] | Platelet_estroneglc [extracellular space] ⇌ estroneglc [bc] | several | - | - | -
Kidney_H2Oter | Kidney_h2o [cytosol] ⇌ Kidney_h2o [endoplasmic reticulum] | several | - | - | -
Kidney_r1012 | Kidney_h2o [endoplasmic reticulum] + Kidney_dhcholestancoa [endoplasmic reticulum] + Kidney_atp [endoplasmic reticulum] → Kidney_dhcholestancoa [compartment x] + Kidney_adp [endoplasmic reticulum] + Kidney_h [endoplasmic reticulum] + Kidney_pi [endoplasmic reticulum] | several | - | - | -
Kidney_HMR_1701 | Kidney_dhcholestancoa [cytosol] ⇌ Kidney_dhcholestancoa [compartment x] | several | - | - | -
Kidney_r1014 | Kidney_h2o [endoplasmic reticulum] + Kidney_cholcoar [endoplasmic reticulum] + Kidney_atp [endoplasmic reticulum] → Kidney_cholcoar [compartment x] + Kidney_adp [endoplasmic reticulum] + Kidney_h [endoplasmic reticulum] + Kidney_pi [endoplasmic reticulum] | several | - | - | -
Kidney_18HARACHDtr | Kidney_h2o [endoplasmic reticulum] + Kidney_atp [endoplasmic reticulum] + Kidney_18harachd [endoplasmic reticulum] → Kidney_adp [endoplasmic reticulum] + Kidney_h [endoplasmic reticulum] + Kidney_pi [endoplasmic reticulum] + Kidney_18harachd [cytosol] | several | - | - | -
Kidney_18HARACHDte[bcK] | Kidney_h2o [cytosol] + Kidney_atp [cytosol] + Kidney_18harachd [cytosol] → Kidney_h [cytosol] + Kidney_adp [cytosol] + Kidney_pi [cytosol] + Kidney_18harachd [bcK] | several | - | - | -
Kidney_EX_18harachd[bcK]_[bc] | Kidney_18harachd [bcK] → 18harachd [bc] | several | - | - | -
Kidney_EX_18harachd(e)_[bc] | 18harachd [bc] → Kidney_18harachd [extracellular space] | several | - | - | -
Kidney_EX_18harachd(e)_[u] | Kidney_18harachd [extracellular space] → 18harachd [compartment u] | several | - | - | -
Kidney_EX_18harachd(e)_[bcK] | Kidney_18harachd [extracellular space] → Kidney_18harachd [bcK] | several | - | - | -
Liver_EX_18harachd(e)_[bc] | Liver_18harachd [extracellular space] ⇌ 18harachd [bc] | several | - | - | -
Kidney_r0813[bcK] | Kidney_h2o [endoplasmic reticulum] + Kidney_atp [endoplasmic reticulum] + Kidney_bildglcur [endoplasmic reticulum] → Kidney_adp [endoplasmic reticulum] + Kidney_h [endoplasmic reticulum] + Kidney_pi [endoplasmic reticulum] + Kidney_bildglcur [bcK] | several | - | ABCC3 | -
Kidney_H2Otg | Kidney_h2o [cytosol] ⇌ Kidney_h2o [Golgi apparatus] | several | - | - | -
Kidney_GLUSIDEtg | Kidney_h2o [Golgi apparatus] + Kidney_gluside_hs [extracellular space] + Kidney_atp [Golgi apparatus] → Kidney_h [Golgi apparatus] + Kidney_gluside_hs [Golgi apparatus] + Kidney_pi [Golgi apparatus] + Kidney_adp [Golgi apparatus] | several | - | - | -
Kidney_ATPtg | Kidney_atp [cytosol] + Kidney_adp [Golgi apparatus] → Kidney_adp [cytosol] + Kidney_atp [Golgi apparatus] | several | - | - | -
Kidney_CERT2gt | Kidney_gluside_hs [cytosol] ⇌ Kidney_gluside_hs [Golgi apparatus] | several | - | CERT1 | -
Kidney_PItg | Kidney_pi [Golgi apparatus] → Kidney_pi [cytosol] | several | - | - | -
Kidney_H2Otly | Kidney_h2o [cytosol] ⇌ Kidney_h2o [compartment l] | several | - | - | -
Kidney_SPHMYLNtl2 | Kidney_h2o [compartment l] + Kidney_atp [compartment l] + Kidney_sphmyln_hs [extracellular space] → Kidney_pi [compartment l] + Kidney_h [compartment l] + Kidney_sphmyln_hs [compartment l] + Kidney_adp [compartment l] | several | - | - | -
Kidney_r0859 | Kidney_atp [cytosol] + Kidney_adp [compartment l] → Kidney_adp [cytosol] + Kidney_atp [compartment l] | several | - | - | -
Kidney_GLUSIDEtl[bcK] | Kidney_h2o [compartment l] + Kidney_atp [compartment l] + Kidney_gluside_hs [bcK] → Kidney_pi [compartment l] + Kidney_h [compartment l] + Kidney_adp [compartment l] + Kidney_gluside_hs [compartment l] | several | - | - | -
Kidney_r1150 | Kidney_pi [compartment l] → Kidney_pi [cytosol] | several | - | - | -
Kidney_SPHMYLNtl | Kidney_sphmyln_hs [cytosol] ⇌ Kidney_sphmyln_hs [compartment l] | several | - | - | -
Kidney_H2Otn | Kidney_h2o [nucleus] ⇌ Kidney_h2o [cytosol] | several | - | - | -
Kidney_PCt | Kidney_h2o [cytosol] + Kidney_atp [cytosol] + Kidney_pchol_hs [cytosol] → Kidney_h [cytosol] + Kidney_adp [cytosol] + Kidney_pi [cytosol] + Kidney_pchol_hs [extracellular space] | several | - | ABCB4 or ABCB4 or ABCB4 or ABCA1 | -
Kidney_EX_pchol_hs(e)_[bcK] | Kidney_pchol_hs [extracellular space] → Kidney_pchol_hs [bcK] | several | - | - | -
Kidney_EX_pchol_hs[bcK]_[bc] | Kidney_pchol_hs [bcK] → pchol_hs [bc] | several | - | - | -
Liver_EX_pchol_hs(e)_[bc] | Liver_pchol_hs [extracellular space] ⇌ pchol_hs [bc] | several | - | - | -
Lung_EX_pchol_hs(e)_[bc] | Lung_pchol_hs [extracellular space] ⇌ pchol_hs [bc] | several | - | - | -
Muscle_EX_pchol_hs(e)_[bc] | Muscle_pchol_hs [extracellular space] ⇌ pchol_hs [bc] | several | - | - | -
Skin_EX_pchol_hs(e)_[bc] | Skin_pchol_hs [extracellular space] ⇌ pchol_hs [bc] | several | - | - | -
Heart_EX_pchol_hs(e)_[bc] | Heart_pchol_hs [extracellular space] ⇌ pchol_hs [bc] | several | - | - | -
Agland_EX_pchol_hs(e)_[bc] | Agland_pchol_hs [extracellular space] ⇌ pchol_hs [bc] | several | - | - | -
Urinarybladder_EX_pchol_hs(e)_[bc] | Urinarybladder_pchol_hs [extracellular space] ⇌ pchol_hs [bc] | several | - | - | -
Thyroidgland_EX_pchol_hs(e)_[bc] | Thyroidgland_pchol_hs [extracellular space] ⇌ pchol_hs [bc] | several | - | - | -
Stomach_EX_pchol_hs(e)_[bc] | Stomach_pchol_hs [extracellular space] ⇌ pchol_hs [bc] | several | - | - | -
Prostate_EX_pchol_hs(e)_[bc] | Prostate_pchol_hs [extracellular space] ⇌ pchol_hs [bc] | several | - | - | -
Platelet_EX_pchol_hs(e)_[bc] | Platelet_pchol_hs [extracellular space] ⇌ pchol_hs [bc] | several | - | - | -
Kidney_EX_pchol_hs(e)_[bc] | pchol_hs [bc] → Kidney_pchol_hs [extracellular space] | several | - | - | -
Kidney_EX_pchol_hs(e)_[u] | Kidney_pchol_hs [extracellular space] → pchol_hs [compartment u] | several | - | - | -
Spleen_EX_pchol_hs(e)_[bc] | Spleen_pchol_hs [extracellular space] ⇌ pchol_hs [bc] | several | - | - | -
Testis_EX_pchol_hs(e)_[bc] | Testis_pchol_hs [extracellular space] ⇌ pchol_hs [bc] | several | - | - | -
Pancreas_EX_pchol_hs(e)_[bc] | pchol_hs [bc] → Pancreas_pchol_hs [extracellular space] | several | - | - | -
Pthyroidgland_EX_pchol_hs(e)_[bc] | Pthyroidgland_pchol_hs [extracellular space] ⇌ pchol_hs [bc] | several | - | - | -
Monocyte_EX_pchol_hs(e)_[bc] | Monocyte_pchol_hs [extracellular space] ⇌ pchol_hs [bc] | several | - | - | -
Adipocytes_EX_pchol_hs(e)_[bc] | Adipocytes_pchol_hs [extracellular space] ⇌ pchol_hs [bc] | several | - | - | -
Kidney_PROSTGE1t3 | Kidney_h2o [cytosol] + Kidney_atp [cytosol] + Kidney_prostge1 [cytosol] → Kidney_h [cytosol] + Kidney_adp [cytosol] + Kidney_pi [cytosol] + Kidney_prostge1 [extracellular space] | several | - | ABCC4 | -
Kidney_EX_prostge1(e)_[u] | Kidney_prostge1 [extracellular space] → prostge1 [compartment u] | several | - | - | -
Kidney_PROSTGE2t3 | Kidney_h2o [cytosol] + Kidney_atp [cytosol] + Kidney_prostge2 [cytosol] → Kidney_h [cytosol] + Kidney_adp [cytosol] + Kidney_pi [cytosol] + Kidney_prostge2 [extracellular space] | several | - | ABCC4 | -
Kidney_PROSTGE2t2 | Kidney_prostge2 [extracellular space] ⇌ Kidney_prostge2 [cytosol] | several | - | SLC22A2 or SLC22A2 or SLC22A1 | -
Kidney_PROSTGE2t2r | Kidney_prostge2 [endoplasmic reticulum] ⇌ Kidney_prostge2 [cytosol] | several | - | - | -
Kidney_PROSTGE2t2m | Kidney_prostge2 [mitochondrion] ⇌ Kidney_prostge2 [cytosol] | several | - | - | -
Kidney_PROSTGE2t3[bcK] | Kidney_h2o [cytosol] + Kidney_atp [cytosol] + Kidney_prostge2 [cytosol] → Kidney_h [cytosol] + Kidney_adp [cytosol] + Kidney_pi [cytosol] + Kidney_prostge2 [bcK] | several | - | ABCC4 | -
Kidney_EX_prostge2[bcK]_[bc] | Kidney_prostge2 [bcK] → prostge2 [bc] | several | - | - | -
Kidney_EX_prostge2(e)_[bc] | prostge2 [bc] → Kidney_prostge2 [extracellular space] | several | - | - | -
Kidney_EX_prostge2(e)_[u] | Kidney_prostge2 [extracellular space] → prostge2 [compartment u] | several | - | - | -
Kidney_EX_prostge2(e)_[bcK] | Kidney_prostge2 [extracellular space] → Kidney_prostge2 [bcK] | several | - | - | -
Spleen_EX_prostge2(e)_[bc] | Spleen_prostge2 [extracellular space] ⇌ prostge2 [bc] | several | - | - | -
BBB_PROSTGE2[CSF]upt | prostge2 [bc] → prostge2 [csf] | several | - | - | -
Brain_EX_prostge2(e)_[csf] | Brain_prostge2 [extracellular space] ⇌ prostge2 [csf] | several | - | - | -
BBB_PROSTGE2[CSF]exp | prostge2 [csf] → prostge2 [bc] | several | - | - | -
Lung_EX_prostge2(e)_[bc] | Lung_prostge2 [extracellular space] ⇌ prostge2 [bc] | several | - | - | -
Muscle_EX_prostge2(e)_[bc] | Muscle_prostge2 [extracellular space] ⇌ prostge2 [bc] | several | - | - | -
Skin_EX_prostge2(e)_[bc] | Skin_prostge2 [extracellular space] ⇌ prostge2 [bc] | several | - | - | -
Urinarybladder_EX_prostge2(e)_[bc] | Urinarybladder_prostge2 [extracellular space] ⇌ prostge2 [bc] | several | - | - | -
Pthyroidgland_EX_prostge2(e)_[bc] | Pthyroidgland_prostge2 [extracellular space] ⇌ prostge2 [bc] | several | - | - | -
Testis_EX_prostge2(e)_[bc] | Testis_prostge2 [extracellular space] ⇌ prostge2 [bc] | several | - | - | -
Monocyte_EX_prostge2(e)_[bc] | Monocyte_prostge2 [extracellular space] ⇌ prostge2 [bc] | several | - | - | -
Retina_EX_prostge2(e)_[bc] | Retina_prostge2 [extracellular space] ⇌ prostge2 [bc] | several | - | - | -
Agland_EX_prostge2(e)_[bc] | Agland_prostge2 [extracellular space] ⇌ prostge2 [bc] | several | - | - | -
Thyroidgland_EX_prostge2(e)_[bc] | Thyroidgland_prostge2 [extracellular space] ⇌ prostge2 [bc] | several | - | - | -
Colon_EX_prostge2(e)_[bc] | prostge2 [bc] → Colon_prostge2 [extracellular space] | several | - | - | -
Liver_EX_prostge2(e)_[bc] | Liver_prostge2 [extracellular space] ⇌ prostge2 [bc] | several | - | - | -
Heart_EX_prostge2(e)_[bc] | Heart_prostge2 [extracellular space] ⇌ prostge2 [bc] | several | - | - | -
Stomach_EX_prostge2(e)_[bc] | Stomach_prostge2 [extracellular space] ⇌ prostge2 [bc] | several | - | - | -
Bcells_EX_prostge2(e)_[bc] | Bcells_prostge2 [extracellular space] ⇌ prostge2 [bc] | several | - | - | -
Platelet_EX_prostge2(e)_[bc] | Platelet_prostge2 [extracellular space] ⇌ prostge2 [bc] | several | - | - | -
RBC_EX_prostge2(e)_[bc] | RBC_prostge2 [extracellular space] ⇌ prostge2 [bc] | several | - | - | -
Kidney_PSFLIPm | Kidney_h2o [cytosol] + Kidney_atp [cytosol] + Kidney_ps_hs [cytosol] → Kidney_h [cytosol] + Kidney_adp [cytosol] + Kidney_pi [cytosol] + Kidney_ps_hs [mitochondrion] | several | - | ATP8A1 or ATP10A | -
Kidney_TSTSTERONEGLCte | Kidney_h2o [cytosol] + Kidney_atp [cytosol] + Kidney_tststeroneglc [cytosol] → Kidney_h [cytosol] + Kidney_adp [cytosol] + Kidney_pi [cytosol] + Kidney_tststeroneglc [extracellular space] | several | - | ABCC1 | -
Kidney_EX_tststeroneglc(e)_[u] | Kidney_tststeroneglc [extracellular space] → tststeroneglc [compartment u] | several | - | - | -
Kidney_EX_tststeroneglc(e)_[bcK] | Kidney_tststeroneglc [extracellular space] → Kidney_tststeroneglc [bcK] | several | - | - | -
Kidney_EX_tststeroneglc[bcK]_[bc] | Kidney_tststeroneglc [bcK] → tststeroneglc [bc] | several | - | - | -
Kidney_EX_tststeroneglc(e)_[bc] | tststeroneglc [bc] → Kidney_tststeroneglc [extracellular space] | several | - | - | -
Lung_EX_tststeroneglc(e)_[bc] | Lung_tststeroneglc [extracellular space] ⇌ tststeroneglc [bc] | several | - | - | -
Kidney_r0993 | Kidney_h2o [cytosol] + Kidney_atp [cytosol] + Kidney_C02528 [cytosol] → Kidney_h [cytosol] + Kidney_adp [cytosol] + Kidney_pi [cytosol] + Kidney_C02528 [extracellular space] | several | - | ABCC2 | -
Kidney_EX_C02528(e)_[u] | Kidney_C02528 [extracellular space] → C02528 [compartment u] | several | - | - | -
Kidney_EX_C02528(e)_[bcK] | Kidney_C02528 [extracellular space] → Kidney_C02528 [bcK] | several | - | - | -
Kidney_EX_C02528[bcK]_[bc] | Kidney_C02528 [bcK] → C02528 [bc] | several | - | - | -
Liver_EX_C02528(e)_[bc] | Liver_C02528 [extracellular space] ⇌ C02528 [bc] | several | - | - | -
Lung_EX_C02528(e)_[bc] | Lung_C02528 [extracellular space] ⇌ C02528 [bc] | several | - | - | -
Testis_EX_C02528(e)_[bc] | Testis_C02528 [extracellular space] ⇌ C02528 [bc] | several | - | - | -
Kidney_EX_C02528(e)_[bc] | C02528 [bc] → Kidney_C02528 [extracellular space] | several | - | - | -
BBB_C02528[CSF]upt | C02528 [bc] → C02528 [csf] | several | - | - | -
Brain_EX_C02528(e)_[csf] | Brain_C02528 [extracellular space] ⇌ C02528 [csf] | several | - | - | -
BBB_C02528[CSF]exp | C02528 [csf] → C02528 [bc] | several | - | - | -
Kidney_r1026 | Kidney_h2o [cytosol] + Kidney_atp [cytosol] + Kidney_dgchol [cytosol] → Kidney_h [cytosol] + Kidney_adp [cytosol] + Kidney_pi [cytosol] + Kidney_dgchol [extracellular space] | several | - | ABCB11 | -
Kidney_DGCHOLte | Kidney_dgchol [extracellular space] ⇌ Kidney_dgchol [cytosol] | several | - | - | -
Kidney_EX_dgchol(e)_[u] | Kidney_dgchol [extracellular space] → dgchol [compartment u] | several | - | - | -
Kidney_EX_dgchol(e)_[bcK] | Kidney_dgchol [extracellular space] → Kidney_dgchol [bcK] | several | - | - | -
Kidney_EX_dgchol[bcK]_[bc] | Kidney_dgchol [bcK] → dgchol [bc] | several | - | - | -
Colon_EX_dgchol(e)_[bc] | dgchol [bc] → Colon_dgchol [extracellular space] | several | - | - | -
Colon_DGCHOLte | Colon_dgchol [extracellular space] ⇌ Colon_dgchol [cytosol] | several | - | - | -
Colon_DGCHOLtx | Colon_dgchol [compartment x] ⇌ Colon_dgchol [cytosol] | several | - | - | -
Colon_DGCHOLte[luC] | Colon_dgchol [luC] ⇌ Colon_dgchol [cytosol] | several | - | - | -
Colon_DGCHOLte[bpC] | Colon_dgchol [bpC] ⇌ Colon_dgchol [cytosol] | several | - | - | -
Liver_EX_dgchol(e)_[bc] | Liver_dgchol [extracellular space] ⇌ dgchol [bc] | several | - | - | -
Kidney_EX_dgchol(e)_[bc] | dgchol [bc] → Kidney_dgchol [extracellular space] | several | - | - | -
Prostate_EX_dgchol(e)_[bc] | Prostate_dgchol [extracellular space] ⇌ dgchol [bc] | several | - | - | -
BBB_DGCHOL[CSF]upt | dgchol [bc] → dgchol [csf] | several | - | - | -
Brain_EX_dgchol(e)_[csf] | Brain_dgchol [extracellular space] ⇌ dgchol [csf] | several | - | - | -
BBB_DGCHOL[CSF]exp | dgchol [csf] → dgchol [bc] | several | - | - | -
Testis_EX_dgchol(e)_[bc] | Testis_dgchol [extracellular space] ⇌ dgchol [bc] | several | - | - | -
sIEC_EX_dgchol(e)_[bc] | dgchol [bc] → sIEC_dgchol [extracellular space] | several | - | - | -

Subsystem: Transport